One subsystem of Path2Models BMID000000142309, a genome-scale metabolic model of Helicobacter cinaedi ATCC BAA-847: 3 reactions and 3 genes.
The model assigns no subsystems; reactions are grouped by the KEGG pathway of their KEGG reaction, so a group may be only a fragment of its pathway. Arrows are two-way because the pipeline did not curate directions.

1. alpha-D-Glucose 1-phosphate 1,6-phosphomutase, EC 5.4.2.10, 5.4.2.2, 5.4.2.5, 5.4.2.6, 5.4.2.8
   alpha-D-glucose 6-phosphate(2-) <=> alpha-D-glucose 1-phosphate(2-)  (intracellular)
   Genes: HCBAA847_0326
   KEGG R00959

2. UTP:alpha-D-glucose-1-phosphate uridylyltransferase, EC 2.7.7.9
   H(+) + diphosphate(3-) + UDP-D-glucose(2-) <=> H(+) + UTP (3-) + alpha-D-glucose 1-phosphate(2-)  (intracellular)
   Genes: HCBAA847_0427
   KEGG R00289

3. UDP-glucose 4-epimerase, EC 5.1.3.2
   UDP-D-glucose(2-) <=> UDP-alpha-D-galactose  (intracellular)
   Genes: HCBAA847_1783
   KEGG R00291

Genes: HCBAA847_0326, HCBAA847_0427, HCBAA847_1783

Subsystem: Galactose metabolism